One subsystem of Genome-scale model of Yarrowia lipolytica W29 (yhong075-sketch/iyali26_gem), a genome-scale metabolic model of Yarrowia lipolytica: 3 reactions and 5 genes.

1. hydrogen peroxide reductase (thioredoxin), EC 1.11.1.24
   hydrogen peroxide + TRX1 -> 2 H2O + TRX1-disulphide  (cytoplasm)
   Genes: YALI1_B19932g [YALI1B19932g] and YALI1_F02309g [YALI1F02309g]

2. hydrogen peroxide reductase (thioredoxin), EC 1.11.1.16, 1.11.1.15
   hydrogen peroxide + TRX1 -> 2 H2O + TRX1-disulphide  (mitochondria)
   Genes: (YALI1_F11583g [YALI1F11583g] and YALI1_F02309g [YALI1F02309g]) or YALI1_E27791g [YALI1E27791g]

3. hydrogen peroxide reductase (thioredoxin), EC 1.11.1.16, 1.11.1.15
   hydrogen peroxide + TRX1 -> 2 H2O + TRX1-disulphide  (peroxisome)
   Genes: COBRAProtein432 [YALI1E30028g] and YALI1_F02309g [YALI1F02309g]

Genes: YALI1_B19932g, YALI1_F02309g, YALI1_F11583g, YALI1_E27791g, COBRAProtein432

Subsystem: Thioredoxin